# Lipopolysaccharide biosynthesis - Synechococcus sp. LA31
KEGG pathway synl00540
Organism: Synechococcus sp. LA31 (Prokaryotes > Bacteria > Cyanobacteriota > Synechococcus)
The steps and any description are KEGG's general ones. This genome's genes are matched to them by orthology.
Only part of this genome's gene assignments is listed here.
Class: Metabolism > Glycan biosynthesis and metabolism

Reactions
* UDP-N-acetyl-alpha-D-glucosamine => UDP-3-O-(3-hydroxytetradecanoyl)-N-acetylglucosamine. (3R)-3-Hydroxytetradecanoyl-[acyl-carrier protein] + UDP-N-acetyl-alpha-D-glucosamine <=> Acyl-carrier protein + UDP-3-O-(3-hydroxytetradecanoyl)-N-acetylglucosamine (R04567, EC 2.3.1.129). Catalysed by UDP-N-acetylglucosamine acyltransferase: lpxA (KJJ24_14690).
* UDP-3-O-(3-hydroxytetradecanoyl)-N-acetylglucosamine => UDP-3-O-(3-hydroxytetradecanoyl)-D-glucosamine. UDP-3-O-(3-hydroxytetradecanoyl)-N-acetylglucosamine + H2O <=> UDP-3-O-(3-hydroxytetradecanoyl)-D-glucosamine + Acetate (R04587, EC 3.5.1.108). Catalysed by UDP-3-O-[3-hydroxymyristoyl] N-acetylglucosamine deacetylase: KJJ24_14680.
* UDP-3-O-(3-hydroxytetradecanoyl)-D-glucosamine => UDP-2,3-bis(3-hydroxytetradecanoyl)glucosamine. UDP-3-O-(3-hydroxytetradecanoyl)-D-glucosamine + (3R)-3-Hydroxytetradecanoyl-[acyl-carrier protein] <=> UDP-2,3-bis(3-hydroxytetradecanoyl)glucosamine + Acyl-carrier protein (R04550, EC 2.3.1.191). Catalysed by UDP-3-O-[3-hydroxymyristoyl] glucosamine N-acyltransferase: lpxD (KJJ24_05280).
* UDP-2,3-bis(3-hydroxytetradecanoyl)glucosamine + Lipid X => Lipid A disaccharide. UDP-2,3-bis(3-hydroxytetradecanoyl)glucosamine + Lipid X <=> UDP + Lipid A disaccharide (R04606, EC 2.4.1.182). Catalysed by lipid-A-disaccharide synthase: lpxB (KJJ24_14695).
